A KEGG organism pathway
Organism: Hydrogenophaga sp. BPS33 (Prokaryotes > Bacteria > Betaproteobacteria > Hydrogenophaga)
The steps and any description are KEGG's general ones. This genome's genes are matched to them by orthology.

## Reaction sequence 1 (genes listed for only part of it)
1. Tetrahydrofolate <=> 5,10-Methylenetetrahydrofolate. 5,10-Methylenetetrahydrofolate + Glycine + H2O <=> Tetrahydrofolate + L-Serine (R00945, EC 2.1.2.1). Catalysed by glycine hydroxymethyltransferase: F9K07_18920.
2. 5,10-Methylenetetrahydrofolate <=> 5,10-Methenyltetrahydrofolate. 5,10-Methylenetetrahydrofolate + NADP+ <=> 5,10-Methenyltetrahydrofolate + NADPH (R01220, EC 1.5.1.5). Catalysed by methylenetetrahydrofolate dehydrogenase (NADP+) / methenyltetrahydrofolate cyclohydrolase: folD (F9K07_13210).
3. 5,10-Methenyltetrahydrofolate <=> 10-Formyltetrahydrofolate. 5,10-Methenyltetrahydrofolate + H2O <=> 10-Formyltetrahydrofolate + H+ (R01655, EC 3.5.4.9). Catalysed by methylenetetrahydrofolate dehydrogenase (NADP+) / methenyltetrahydrofolate cyclohydrolase: folD.
4. 10-Formyltetrahydrofolate <=> Tetrahydrofolate. Reaction R00943. No gene is listed for this step.

## Reaction sequence 2 (genes listed for only part of it)
1. L-Methionine => S-Adenosyl-L-methionine. Orthophosphate + Diphosphate + S-Adenosyl-L-methionine <=> ATP + L-Methionine + H2O (R00177, EC 2.5.1.6). Catalysed by S-adenosylmethionine synthetase: F9K07_25515.
2. S-Adenosyl-L-methionine => S-Adenosyl-L-homocysteine. S-Adenosyl-L-methionine + DNA cytosine <=> S-Adenosyl-L-homocysteine + 5-Methylcytosine in DNA (R04858, EC 2.1.1.37). Catalysed by DNA (cytosine-5)-methyltransferase 1: F9K07_09340.
3. S-Adenosyl-L-homocysteine => L-Homocysteine. S-Adenosyl-L-homocysteine + H2O <=> Adenosine + L-Homocysteine (R00192, EC 3.13.2.1). Catalysed by adenosylhomocysteinase: F9K07_04060.
4. L-Serine + L-Homocysteine => L-Cystathionine. Reaction R01290. No gene is listed for this step.

## Further reactions
  Betaine aldehyde => Betaine. Betaine aldehyde + NAD+ + H2O <=> Betaine + NADH + 2 H+ (R02565, EC 1.2.1.8). Catalysed by betaine-aldehyde dehydrogenase: F9K07_10015.
  Betaine aldehyde => Betaine. Betaine aldehyde + NADP+ + H2O <=> Betaine + NADPH + 2 H+ (R02566, EC 1.2.1.8). Catalysed by betaine-aldehyde dehydrogenase: F9K07_10015.
  5-Methyltetrahydrofolate <=> Tetrahydrofolate. 5-Methyltetrahydrofolate + L-Homocysteine <=> Tetrahydrofolate + L-Methionine (R00946, EC 2.1.1.13). Catalysed by 5-methyltetrahydrofolate--homocysteine methyltransferase: F9K07_01390, metH (F9K07_01460).
  Tetrahydrofolate <=> 5,10-Methylenetetrahydrofolate. [Protein]-S8-aminomethyldihydrolipoyllysine + Tetrahydrofolate <=> Dihydrolipoylprotein + 5,10-Methylenetetrahydrofolate + Ammonia (R04125, EC 2.1.2.10). Catalysed by glycine cleavage system T protein (aminomethyltransferase): gcvT (F9K07_19420).
  5,10-Methylenetetrahydrofolate <=> Dihydrofolate. dUMP + 5,10-Methylenetetrahydrofolate <=> Dihydrofolate + dTMP (R02101, EC 2.1.1.45). Catalysed by thymidylate synthase: F9K07_19715.
  Dihydrofolate <=> Tetrahydrofolate. Tetrahydrofolate + NAD+ <=> Dihydrofolate + NADH + H+ (R00936, EC 1.5.1.3). Catalysed by dihydrofolate reductase: F9K07_19725.
  Dihydrofolate <=> Tetrahydrofolate. Tetrahydrofolate + NADP+ <=> Dihydrofolate + NADPH + H+ (R00939, EC 1.5.1.3). Catalysed by dihydrofolate reductase: F9K07_19725.
  5,10-Methylenetetrahydrofolate => 5-Methyltetrahydrofolate. 5-Methyltetrahydrofolate + NAD+ <=> 5,10-Methylenetetrahydrofolate + NADH + H+ (R07168, EC 1.5.1.54). Catalysed by methylenetetrahydrofolate reductase (NADH): metF (F9K07_04070).
  5,10-Methenyltetrahydrofolate => Folinic acid. Folinic acid <=> 5,10-Methenyltetrahydrofolate + H2O (R02300, EC 2.1.2.10). Catalysed by glycine cleavage system T protein (aminomethyltransferase): gcvT.
  Folinic acid => 5,10-Methenyltetrahydrofolate. ATP + Folinic acid + H+ <=> ADP + Orthophosphate + 5,10-Methenyltetrahydrofolate (R02301, EC 6.3.3.2). Catalysed by 5-formyltetrahydrofolate cyclo-ligase: F9K07_04730.
  5,10-Methenyltetrahydrofolate => Tetrahydrofolate. 5'-Phosphoribosylglycinamide + 5,10-Methenyltetrahydrofolate + H2O <=> 5'-Phosphoribosyl-N-formylglycinamide + Tetrahydrofolate (R04326, EC 2.1.2.2). Catalysed by phosphoribosylglycinamide formyltransferase 1: F9K07_08880.
  10-Formyltetrahydrofolate => Tetrahydrofolate. 10-Formyltetrahydrofolate + H2O <=> Formate + Tetrahydrofolate (R00944, EC 3.5.1.10). Catalysed by formyltetrahydrofolate deformylase: purU (F9K07_27390).
  10-Formyltetrahydrofolate <=> Tetrahydrofolate. 10-Formyltetrahydrofolate + 5'-Phosphoribosylglycinamide <=> Tetrahydrofolate + 5'-Phosphoribosyl-N-formylglycinamide (R04325, EC 2.1.2.2). Catalysed by phosphoribosylglycinamide formyltransferase 1: F9K07_08880.
  10-Formyltetrahydrofolate <=> Tetrahydrofolate. 10-Formyltetrahydrofolate + 1-(5'-Phosphoribosyl)-5-amino-4-imidazolecarboxamide <=> Tetrahydrofolate + 1-(5'-Phosphoribosyl)-5-formamido-4-imidazolecarboxamide (R04560, EC 2.1.2.3). Catalysed by phosphoribosylaminoimidazolecarboxamide formyltransferase / IMP cyclohydrolase: purH (F9K07_23960).
  Folate => Tetrahydrofolate. Tetrahydrofolate + 2 NAD+ <=> Folate + 2 NADH + 2 H+ (R00937, EC 1.5.1.3). Catalysed by dihydrofolate reductase: F9K07_19725.
  Folate => Tetrahydrofolate. Tetrahydrofolate + 2 NADP+ <=> Folate + 2 NADPH + 2 H+ (R00940, EC 1.5.1.3). Catalysed by dihydrofolate reductase: F9K07_19725.
  Folate <=> Dihydrofolate. Dihydrofolate + NAD+ <=> Folate + NADH + H+ (R02235, EC 1.5.1.3). Catalysed by dihydrofolate reductase: F9K07_19725.
  Folate <=> Dihydrofolate. Dihydrofolate + NADP+ <=> Folate + NADPH + H+ (R02236, EC 1.5.1.3). Catalysed by dihydrofolate reductase: F9K07_19725.

## Other genes on the map
  gcvP (F9K07_19430): aminomethyl-transferring glycine dehydrogenase [K00281; EC 1.4.4.2]
  lpdA (F9K07_02830): dihydrolipoyl dehydrogenase [K00382; EC 1.8.1.4]
  lpdA (F9K07_13235): dihydrolipoyl dehydrogenase [K00382; EC 1.8.1.4]
  lpdA (F9K07_13290): dihydrolipoyl dehydrogenase [K00382; EC 1.8.1.4]
  gcvH (F9K07_19425): glycine cleavage system protein GcvH [K02437]

Name of this pathway: One carbon pool by folate - Hydrogenophaga sp. BPS33
KEGG pathway hyn00670
Class: Metabolism > Metabolism of cofactors and vitamins

## Modules complete in this genome
  Tetrahydrofolate biosynthesis, GTP => THF (M00126)
  Glycine cleavage system (M00621)
